Purine catabolism in Klebsiella pneumoniae subsp pneumoniae KPNIH17
Subsystem of AGORA2 Klebsiella pneumoniae subsp pneumoniae KPNIH17, a genome-scale metabolic model of Klebsiella pneumoniae subsp pneumoniae KPNIH17, version 2.01. It holds 15 reactions and 22 genes.
Reactions are grouped by the subsystem they have in other AGORA2 strains.

- 5-amino-1-(5-phospho-D-ribosyl)imidazole-4-carboxylate + H+ → 5-amino-1-(5-phospho-D-ribosyl)imidazole + CO2 in the cytoplasm. 5aizc decarboxylase (EC 4.1.1.21), encoded by (KPNIH17_RS22380 and KPNIH17_RS22375) or KPNIH17_RS22375 or KPNIH17_RS22380.
- 5-Hydroxyisourate + H2O ⇌ 5-Hydroxy-2-oxo-4-ureido-2,5-dihydro-1H-imidazole-5-carboxylate + H+ in the cytoplasm. 5-Hydroxyisourate amidohydrolase, encoded by KPNIH17_RS09705 or WP_004152268.1 or WP_002898996.1.
- Adenosine + H2O + H+ → Inosine + Ammonium in the cytoplasm. Adenosine Deaminase (EC 3.5.4.4), encoded by KPNIH17_RS13275 or WP_004151209.1.
- Inosine + phosphate ⇌ Hypoxanthine + alpha-D-Ribose 1-phosphate in the cytoplasm. Purine-Nucleoside Phosphorylase (Inosine) (EC 2.4.2.1, 2.4.2.15), encoded by KPNIH17_RS19185 or WP_002887789.1.
- Deoxyinosine + phosphate ⇌ 2-Deoxy-D-ribose 1-phosphate + Hypoxanthine in the cytoplasm. Purine-Nucleoside Phosphorylase (Deoxyinosine) (EC 2.4.2.1, 2.4.2.4), encoded by KPNIH17_RS19185 or WP_002887789.1.
- 2-deoxyadenosine + phosphate ⇌ 2-Deoxy-D-ribose 1-phosphate + Adenine in the cytoplasm. Purine-Nucleoside Phosphorylase (Deoxyadenosine) (EC 2.4.2.1), encoded by KPNIH17_RS19185 or WP_002887789.1.
- Deoxyguanosine + phosphate ⇌ 2-Deoxy-D-ribose 1-phosphate + Guanine in the cytoplasm. Purine-Nucleoside Phosphorylase (Deoxyguanosine) (EC 2.4.2.1, 2.4.2.4), encoded by KPNIH17_RS19185 or WP_002887789.1.
- Guanine + H2O + H+ → Ammonium + Xanthine in the cytoplasm. Guanine Deaminase (EC 3.5.4.3), encoded by WP_002905525.1 or KPNIH17_RS07900 or WP_004151209.1 or KPNIH17_RS13275.
- Diphosphate + Xanthosine 5-phosphate ⇌ 5-Phospho-alpha-D-ribose 1-diphosphate + Xanthine in the cytoplasm. Xanthine phosphoribosyltransferase, reversible (EC 2.4.2.22, 2.4.2.8), encoded by KPNIH17_RS06790 or KPNIH17_RS21200 or WP_002889733.1.
- Guanosine + phosphate ⇌ Guanine + alpha-D-Ribose 1-phosphate in the cytoplasm. Purine-Nucleoside Phosphorylase (Guanosine) (EC 2.4.2.1, 2.4.2.15), encoded by KPNIH17_RS19185 or WP_002887789.1.
- Nebularine + phosphate ⇌ Purine + alpha-D-Ribose 1-phosphate in the cytoplasm. Purine nucleoside:orthophosphate ribosyltransferase, encoded by WP_002887789.1.
- Adenosine + H2O → Adenine + D-ribose in the cytoplasm. adenosine hydrolase (EC 3.2.2.8), encoded by KPNIH17_RS13030 or KPNIH17_RS18985 or WP_004151492.1 or KPNIH17_RS16480.
- Allantoin + H2O → allantoate + H+ in the cytoplasm. allantoinase (EC 3.5.2.5), encoded by WP_002905520.1.
- allantoate + H2O ⇌ (-)-Ureidoglycolate + Urea in the cytoplasm. Allantoate amidinohydrolase (EC 3.5.3.4), encoded by WP_004151698.1.
- H2O + IMP → Inosine + phosphate in the cytoplasm. 5-Nucleotidase (IMP) (EC 3.1.3.5, 3.1.3.99), encoded by KPNIH17_RS08290 or KPNIH17_RS22295.

Genes: KPNIH17_RS22380, KPNIH17_RS22375, KPNIH17_RS09705, WP_004152268.1, WP_002898996.1, KPNIH17_RS13275, WP_004151209.1, KPNIH17_RS13030, KPNIH17_RS18985, WP_004151492.1, KPNIH17_RS16480, WP_004151698.1, WP_002905520.1, WP_002905525.1, KPNIH17_RS07900, KPNIH17_RS08290, KPNIH17_RS22295, WP_002887789.1, KPNIH17_RS19185, KPNIH17_RS06790, KPNIH17_RS21200, WP_002889733.1